One subsystem of bin1 (pavan-kumar-s/community_modelling), a genome-scale metabolic model of an organism or community that the file does not name: 5 reactions and 30 genes.

reaction | equation | compartment | EC | gene rule | PMID
L-lysine carboxy-lyase (cadaverine-forming) | H+ + L-Lysine → CO2 + Cadaverine | cytosol | 4.1.1.18 | NODE_2_309584_311566 or NODE_2_443961_441829 or NODE_3_299139_300935 or NODE_5_371095_372939 | -
3-aminopropanal:NAD+ oxidoreductase | 2 H+ + NADH + beta-Alanine ⇌ H2O + NAD + 3-Aminopropanal | cytosol | 1.2.1.5 | NODE_1_898760_900190 or NODE_1_812523_814019 or NODE_1_1200318_1198972 or NODE_1_904058_902646 or NODE_11_68682_67147 or NODE_18_38505_39989 or NODE_18_48292_49737 or NODE_2_64487_62970 or NODE_2_403450_401999 or NODE_2_480556_482028 or NODE_3_359894_358437 or NODE_3_53876_52401 or NODE_3_333738_335219 or NODE_5_69304_67850 or NODE_5_43760_45118 | -
5-Aminopentanoate:2-oxoglutarate aminotransferase | 2-Oxoglutarate + 5-Aminopentanoate ⇌ L-Glutamate + 5-Oxopentanoate | cytosol | 2.6.1.48 | NODE_1_1025083_1023800 or NODE_1_615529_616725 or NODE_1_843511_844701 or NODE_18_41325_42566 or NODE_3_52377_51100 or NODE_8_280679_281875 | -
4-aminobutanal:NAD+ 1-oxidoreductase | H2O + NAD + 4-Aminobutanal → 2 H+ + NADH + GABA | cytosol | 1.2.1.19, 1.5.1.35 | NODE_1_898772_900193 or NODE_1_812523_814019 or NODE_11_68682_67147 or NODE_18_38505_39989 or NODE_18_48292_49734 or NODE_2_64487_62970 or NODE_2_403450_401999 or NODE_2_480556_482028 or NODE_3_359885_358416 or NODE_3_53876_52401 or NODE_3_333738_335219 or NODE_5_69304_67850 | -
1-pyrroline dehydrogenase | 2 H2O + NAD + 1-Pyrroline → 2 H+ + NADH + GABA | cytosol | 1.2.1.19, 1.5.1.35 | NODE_1_898772_900193 or NODE_1_812523_814019 or NODE_11_68682_67147 or NODE_18_38505_39989 or NODE_18_48292_49734 or NODE_2_64478_62970 or NODE_2_403450_401999 or NODE_2_480556_482028 or NODE_3_333738_335219 or NODE_3_359885_358416 or NODE_3_53840_52395 or NODE_5_69304_67850 | -

Subsystem: L-lysine degradation I